# Cardiolipin Biosynthesis CL(i-13:0/14:0/i-24:0/25:0) (SMP0231639)

Organism: Homo sapiens
Category: Metabolite Pathway / Metabolic

## Summary
Cardiolipin (CL) is an important component of the inner mitochondrial membrane where it constitutes about 20% of the total lipid composition. It is essential for the optimal function of numerous enzymes that are involved in mitochondrial energy metabolism (Wikipedia). Cardiolipin biosynthesis occurs mainly in the mitochondria, but there also exists an alternative synthesis route for CDP-diacylglycerol that takes place in the endoplasmic reticulum. This second route may supplement this pathway. All membrane-localized enzymes are coloured dark green in the image. First, dihydroxyacetone phosphate (or glycerone phosphate) from glycolysis is used by the cytosolic enzyme glycerol-3-phosphate dehydrogenase [NAD(+)] to synthesize sn-glycerol 3-phosphate. Second, the mitochondrial outer membrane enzyme glycerol-3-phosphate acyltransferase esterifies an acyl-group to the sn-1 position of sn-glycerol 3-phosphate to form 1-acyl-sn-glycerol 3-phosphate (lysophosphatidic acid or LPA). Third, the enzyme 1-acyl-sn-glycerol-3-phosphate acyltransferase converts LPA into phosphatidic acid (PA or 1,2-diacyl-sn-glycerol 3-phosphate) by esterifying an acyl-group to the sn-2 position of the glycerol backbone. PA is then transferred to the inner mitochondrial membrane to continue cardiolipin synthesis. Fourth, magnesium-dependent phosphatidate cytidylyltransferase catalyzes the conversion of PA into CDP-diacylglycerol. Fifth, CDP-diacylglycerol--glycerol-3-phosphate 3-phosphatidyltransferase synthesizes phosphatidylglycerophosphate (PGP). Sixth, phosphatidylglycerophosphatase and protein-tyrosine phosphatase dephosphorylates PGP to form phosphatidylglycerol (PG). Last, cardiolipin synthase catalyzes the synthesis of cardiolipin by transferring a phosphatidyl group from a second CDP-diacylglycerol to PG. It requires a divalent metal cation cofactor.

## Reactions among these elements
1. Dihydroxyacetone phosphate + NADH => Glycerol 3-phosphate + NAD; catalyst: Glycerol-3-phosphate dehydrogenase [NAD(+)], cytoplasmic (GPD1)
2. Isotridecanoyl-CoA + Glycerol 3-phosphate => Coenzyme A + LysoPA(i-13:0/0:0); catalyst: Glycerol-3-phosphate acyltransferase (GPAM)

## Proteins
Glycerol-3-phosphate dehydrogenase [NAD(+)], cytoplasmic (GPD1, P21695); 1-Acyl-sn-glycerol-3-phosphate acyltransferase epsilon (AGPAT5, Q9NUQ2); Phosphatidate cytidylyltransferase 2 (CDS2, O95674); CDP-diacylglycerol--glycerol-3-phosphate 3-phosphatidyltransferase, mitochondrial (PGS1, Q32NB8); Phosphatidylglycerophosphatase and protein-tyrosine phosphatase 1 (PTPMT1, Q8WUK0); Cardiolipin synthase (CRLS1, Q9UJA2); Glycerol-3-phosphate acyltransferase

## Genes in the diagram
GPAM

## Metabolites
Coenzyme A; Cytidine monophosphate; Cytidine triphosphate; Dihydroxyacetone phosphate; Glycerol 3-phosphate; Hydrogen Ion; Isotridecanoyl-CoA; LysoPA(i-13:0/0:0); NAD; NADH; PG(16:0/16:0); Phosphate; Pyrophosphate; Tetradecanoyl-CoA ; Water

## References
PMID 16678169, PMID 21173190, PMID 22409430, PMID 18238778, PMID 24549054, PMID 7772607, PMID 14702039, PMID 17974005